One subsystem of AAA024D14_SEED_model (joshamilton/Hamilton_acI_2017), a genome-scale metabolic model of an organism or community that the file does not name: 3 reactions and 3 genes.
The model file names no subsystems; reactions are grouped by the subsystem or pathway that their identifiers have in BiGG, VMH, KEGG or MetaCyc, so a group may be only a fragment of its pathway.

reaction | equation | compartment | EC | gene rule | PMID
Phosphoenolpyruvate:UDP-N-acetyl-D-glucosamine | Phosphoenolpyruvate + UDP-N-acetylglucosamine <=> UDP-N-acetylglucosamine enolpyruvate + H+ + Phosphate | cytosol_0 | 2.5.1.7 | AAA024D14_CDS_898 | -
UDP-N-acetylmuramate:NADP+ oxidoreductase | UDP-MurNAc + NADP <=> UDP-N-acetylglucosamine enolpyruvate + H+ + NADPH | cytosol_0 | 1.1.1.158 | AAA024D14_CDS_1501 | -
CDPglucose 4,6-hydro-lyase | CDP-glucose => H2O + CDP-4-dehydro-6-deoxy-D-glucose | cytosol_0 | 4.2.1.45 | AAA024D14_CDS_1079 | -

Subsystem: Amino sugar and nucleotide sugar metabolism